GCF_009874055.1 (pascalaldo/bigg_models_data): Folate Metabolism
Organism: an organism or community that the file does not name
6 reactions and 5 genes.
The model file names no subsystems; reactions are grouped by the subsystem or pathway that their identifiers have in BiGG, VMH, KEGG or MetaCyc, so a group may be only a fragment of its pathway.

1. Folate reductase (FOLR2), EC 1.5.1.3
   Folate + NADPH + H+ => 7,8-Dihydrofolate + NADP+  (cytosol)
   Genes: CLOINNGCF_009874055_13125

2. Formate-tetrahydrofolate ligase (FTHFLi), EC 6.3.4.3
   ATP + Formate + 5,6,7,8-Tetrahydrofolate => 10-Formyltetrahydrofolate + ADP + Phosphate  (cytosol)
   Genes: CLOINNGCF_009874055_10325 or CLOINNGCF_009874055_15995

3. Methenyltetrahydrofolate cyclohydrolase (MTHFC), EC 1.5.1.15, 3.5.4.9
   H2O + 5,10-Methenyltetrahydrofolate <=> 10-Formyltetrahydrofolate + H+  (cytosol)
   Genes: CLOINNGCF_009874055_10325 or CLOINNGCF_009874055_15995

4. Glycolaldehyde dehydrogenase (GCALDD), EC 1.2.1.21
   Glycolaldehyde + H2O + NAD+ => Glycolate + 2 H+ + NADH  (cytosol)
   Genes: CLOINNGCF_009874055_21055

5. Methylenetetrahydrofolate dehydrogenase (NADP) (MTHFD), EC 1.5.1.5
   5,10-Methylenetetrahydrofolate + NADP+ <=> 5,10-Methenyltetrahydrofolate + NADPH  (cytosol)
   Genes: CLOINNGCF_009874055_15995

6. 5 10 methylenetetrahydrofolatereductase  NADPH (MTHFR3), EC 1.5.1.20
   2 H+ + 5,10-Methylenetetrahydrofolate + NADPH => 5-Methyltetrahydrofolate + NADP+  (cytosol)
   Genes: CLOINNGCF_009874055_11785